Path2Models BMID000000141205: Galactose metabolism
Organism: Sulfolobus islandicus (strain L.S.2.15 / Lassen #1)
7 reactions and 15 genes.
The model assigns no subsystems; reactions are grouped by the KEGG pathway of their KEGG reaction, so a group may be only a fragment of its pathway. Arrows are two-way because the pipeline did not curate directions.

- alpha-D-glucose 6-phosphate(2-) <-> alpha-D-glucose 1-phosphate(2-) in the intracellular. alpha-D-Glucose 1-phosphate 1,6-phosphomutase (EC 5.4.2.10, 5.4.2.2, 5.4.2.5, 5.4.2.6, 5.4.2.8), encoded by glmM or MetaCyc_GHOW_2173_MONOMER.
- H(+) + diphosphate(3-) + UDP-D-glucose(2-) <-> H(+) + UTP (3-) + alpha-D-glucose 1-phosphate(2-) in the intracellular. UTP:alpha-D-glucose-1-phosphate uridylyltransferase (EC 2.7.7.9), encoded by LS215_RS05000 or MetaCyc_GHOW_1049_MONOMER or MetaCyc_GHOW_2398_MONOMER.
- sucrose + H2O <-> beta-D-fructofuranose + D-glucopyranose in the intracellular. sucrose glucohydrolase (EC 3.2.1.10, 3.2.1.20, 3.2.1.26, 3.2.1.48), encoded by malA.
- UDP-D-glucose(2-) <-> UDP-alpha-D-galactose in the intracellular. UDP-glucose 4-epimerase (EC 5.1.3.2), encoded by LS215_RS10645 or MetaCyc_GHOW_2225_MONOMER.
- UDP-alpha-D-galactose <-> UDP-alpha-D-galactofuranose in the intracellular. UDP-D-galactopyranose furanomutase (EC 5.4.99.9), no gene assigned.
- D-galactonate <-> 2-dehydro-3-deoxy-D-galactonate + H2O in the intracellular. D-Galactonate hydro-lyase (EC 4.2.1.6), encoded by LS215_RS14020 or MetaCyc_GHOW_500_MONOMER or MetaCyc_GHOW_1125_MONOMER or MetaCyc_GHOW_2419_MONOMER or MetaCyc_GHOW_2627_MONOMER or MetaCyc_GHOW_2917_MONOMER.
- H2O + N-acetyl-D-galactosamine 6-phosphate <-> acetate + D-galactosamine 6-phosphate in the intracellular. N-acetyl-D-galactosamine 6-phosphate amidohydrolase (EC 3.5.1.25), encoded by MetaCyc_GHOW_2909_MONOMER.